Stanieria-Cyanosphaera (paromita98/RECONSTRUCTION-OF-GENOME-SCALE-METABOLIC-MODEL): NAD salvage pathway I (PNC VI cycle)
Organism: Stanieria cyanosphaera
9 reactions and 2 genes.

1. NAD+ phosphohydrolase (rxn00076_c0), EC 3.6.1.9, 3.6.1.19
   H2O + NAD → 2 H+ + AMP + Nicotinamide ribonucleotide  (cytosol)
   KEGG R00103; MetaNetX MNXR101861

2. ATP:nicotinamide-nucleotide adenylyltransferase (rxn00105_c0), EC 2.7.7.18
   ATP + Nicotinamide ribonucleotide ⇌ PPi + NAD  (cytosol)
   KEGG R00137; MetaNetX MNXR95841

3. Nicotinamide amidohydrolase (rxn00938_c0), EC 3.5.1.19
   H2O + Nicotinamide → NH3 + Niacin  (cytosol)
   KEGG R01268; MetaNetX MNXR101977

4. Nicotinate D-ribonucleotide:diphosphate phosphoribosyltransferase (rxn01265_c0), EC 6.3.4.21, 2.4.2.11
   PRPP + Niacin → PPi + Nicotinate ribonucleotide  (cytosol)
   Genes: NC_019748_1_4546571_4545315

5. ATP:nicotinamide-nucleotide adenylyltransferase (rxn02155_c0), EC 2.7.7.18
   ATP + Nicotinate ribonucleotide ⇌ PPi + Deamido-NAD  (cytosol)
   KEGG R03005; MetaNetX MNXR101978

6. deamido-NAD+:ammonia ligase (AMP-forming) (rxn00138_c0), EC 6.3.5.1
   NH3 + ATP + Deamido-NAD → PPi + 2 H+ + NAD + AMP  (cytosol)
   Genes: NC_019748_1_4542813_4541095
   KEGG R00189; MetaNetX MNXR101897

7. Deamido-NAD+:L-glutamine amido-ligase (AMP-forming) (rxn00190_c0), EC 6.3.5.1
   H2O + ATP + L-Glutamine + Deamido-NAD → PPi + 2 H+ + NAD + L-Glutamate + AMP  (cytosol)
   Genes: NC_019748_1_4542813_4541095
   KEGG R00257; MetaNetX MNXR97678

8. Deamino-NAD+ nucleotidohydrolase (rxn02154_c0), EC 3.6.1.9, 3.6.1.19
   H2O + Deamido-NAD → 2 H+ + AMP + Nicotinate ribonucleotide  (cytosol)
   KEGG R03004; MetaNetX MNXR97624

9. nicotinic acid mononucleotide pyrophosphorylase (rxn08981_c0), EC 6.3.4.21, 2.4.2.11
   H2O + ATP + PRPP + Niacin → PPi + Phosphate + H+ + ADP + Nicotinate ribonucleotide  (cytosol)
   Genes: NC_019748_1_4546571_4545315
   KEGG R01724; MetaNetX MNXR101909